Pyruvate metabolism in Homo sapiens
Subsystem of blankName (saracardoso/Metabolic_Models), a genome-scale metabolic model of Homo sapiens. It holds 33 reactions and 47 genes.

1. MAR01568, EC 1.2.1.4, 1.2.1.5
   acetaldehyde + H2O + NAD+ → acetate + 2 H+ + NADH  (cytosol)
   Genes: ALDH3B1 or ALDH3A1 or ALDH3B2 or ALDH1A3
   Evidence: PMID 11790142, 2060039, 2549038, 4387261, 8155713, 8328987
   Rhea 25295, 25294; KEGG R00710; MetaNetX MNXR95749 Closed in the default model.

2. MAR04087, EC 1.1.1.38, 1.1.1.39
   malate + NAD+ → CO2 + NADH + pyruvate  (mitochondria)
   Genes: ME2 or ME3
   Evidence: PMID 15989682, 16171388, 4407365, 4778267, 7757881, 8106447
   KEGG R00214; MetaNetX MNXR101446 Closed in the default model.

3. MAR04143, EC 6.4.1.1
   ATP + HCO3- + pyruvate → ADP + H+ + OAA + Pi  (mitochondria)
   Genes: PC
   Evidence: PMID 12437512, 7918683
   Rhea 20845, 20844; KEGG R00344; MetaNetX MNXR102391 Closed in the default model.

4. MAR04103, EC 4.1.1.32
   GTP + OAA → CO2 + GDP + PEP  (mitochondria)
   Genes: PCK2
   Evidence: PMID 11851336, 14505680, 728402, 8325643, 8645161
   Rhea 10389, 10388; KEGG R00431; MetaNetX MNXR102487 Closed in the default model.

5. MAR04280, EC 1.1.1.27
   H+ + NADH + pyruvate ⇌ L-lactate + NAD+  (mitochondria)
   Genes: LDHB or LDHA or UEVLD or LDHC or LDHAL6A or LDHAL6B
   Evidence: PMID 12042361, 17045662, 7449128, 9927705, 18253497
   KEGG R00703; MetaNetX MNXR101040

6. MAR04089, EC 1.1.1.38, 1.1.1.40
   malate + NADP+ → CO2 + NADPH + pyruvate  (cytosol)
   Genes: RWDD2A or ME1
   Evidence: PMID 15989682, 16171388, 1935931, 4407365, 4778267, 7757881, 8106447
   KEGG R00216; MetaNetX MNXR101443 Closed in the default model.

7. MAR08512, EC 1.1.2.4
   D-lactate + NAD+ ⇌ H+ + NADH + pyruvate  (cytosol)
   Genes: LDHD
   KEGG R00704; MetaNetX MNXR101037

8. MAR04091, EC 1.1.1.38, 1.1.1.40
   malate + NADP+ → CO2 + NADPH + pyruvate  (mitochondria)
   Genes: ME2 or ME3
   Evidence: PMID 15989682, 16171388, 1935931, 4407365, 4778267, 7757881, 8106447
   KEGG R00216; MetaNetX MNXR101443 Closed in the default model.

9. MAR04093, EC 3.1.2.1
   acetyl-CoA + H2O → acetate + CoA + H+  (cytosol)
   Genes: ACOT12
   Evidence: PMID 11322891, 12545200, 16951743, 34392, 6151837, 7696329
   Rhea 20290, 20289; KEGG R00227; MetaNetX MNXR95363 Closed in the default model.

10. MAR04095, EC 3.1.2.1
   acetyl-CoA + H2O → acetate + CoA + H+  (mitochondria)
   Genes: ACOT12
   Evidence: PMID 11322891, 12545200, 16951743, 34392, 6151837, 7696329
   Rhea 20290, 20289; KEGG R00227; MetaNetX MNXR95363 Closed in the default model.

11. MAR04101, EC 4.1.1.32
   GTP + OAA → CO2 + GDP + PEP  (cytosol)
   Genes: PCK1
   Evidence: PMID 11851336, 14505680, 728402, 8325643, 8645161
   Rhea 10389, 10388; KEGG R00431; MetaNetX MNXR102487 Closed in the default model.

12. MAR04193, EC 2.7.1.40
   CDP + H+ + PEP → CTP + pyruvate  (cytosol)
   Genes: PKM or PKLR
   Evidence: PMID 1009117, 7154942
   Rhea 56954, 56952; KEGG R00572; MetaNetX MNXR103373

13. MAR08498
   acetone + H+ + NADPH + O2 → H2O + hydroxyacetone + NADP+  (cytosol)
   Genes: CYP2E1
   MetaNetX MNXR95423 Closed in the default model.

14. MAR08499
   H+ + hydroxyacetone + NADPH + O2 → 2 H2O + methylglyoxal + NADP+  (cytosol)
   Genes: CYP2E1
   MetaNetX MNXR95422 Closed in the default model.

15. MAR03853, EC 4.4.1.5
   GSH + methylglyoxal → (R)-S-lactoylglutathione  (cytosol)
   Genes: GLO1 or GLOD4
   Rhea 19071, 19069; KEGG R02530; MetaNetX MNXR100355

16. MAR03857, EC 3.1.2.6
   (R)-S-lactoylglutathione + H2O → D-lactate + GSH + H+  (cytosol)
   Genes: HAGH or HAGHL
   KEGG R01736; MetaNetX MNXR100353 Closed in the default model.

17. MAR03859, EC 1.1.2.4
   D-lactate [cytosol] + 2 ferricytochrome C [mitochondria] → 2 ferrocytochrome C [mitochondria] + 2 H+ [cytosol] + pyruvate [cytosol]
   Genes: LDHD or CYB5D1
   KEGG R00197; MetaNetX MNXR106428 Closed in the default model.

18. MAR08502, EC 1.1.1.1
   (R)-S-lactoylglutathione + H+ + NADH ⇌ D-lactaldehyde + GSH + NAD+  (cytosol)
   Genes: ADHFE1 or ADH6 or ADH1A or ADH7 or ADH1B or ADH5 or ADH4 or ADH1C
   KEGG R03082; MetaNetX MNXR101009

19. MAR08504, EC 1.2.1.3
   D-lactaldehyde + H2O + NAD+ → D-lactate + 2 H+ + NADH  (cytosol)
   Genes: ALDH3A2 or ALDH2 or ALDH1B1 or ALDH9A1 or ALDH7A1
   KEGG R01735; MetaNetX MNXR101019 Closed in the default model.

20. MAR08509, EC 1.1.1.21, 1.1.1.2
   D-lactaldehyde + H+ + NADPH → NADP+ + propane-1,2-diol  (cytosol)
   Genes: AKR7A2 or AKR1B1 or AKR1A1
   MetaNetX MNXR103108

21. MAR08507
   NAD+ + propane-1,2-diol → D-lactaldehyde + H+ + NADH  (cytosol)
   Genes: ADHFE1 or ADH6 or PTGR3 or ADH1A or ADH7 or ADH1B or ADH5 or ADH4 or ADH1C
   MetaNetX MNXR95713 Closed in the default model.

22. MAR08508
   NAD+ + propane-1,2-diol → H+ + lactaldehyde + NADH  (cytosol)
   Genes: ADHFE1 or ADH6 or PTGR3 or ADH1A or ADH7 or ADH1B or ADH5 or ADH4 or ADH1C
   MetaNetX MNXR95714 Closed in the default model.

23. MAR03855, EC 1.1.1.21
   H+ + lactaldehyde + NADPH → NADP+ + propane-1,2-diol  (cytosol)
   Genes: AKR1B1 or AKR1B10
   KEGG R02577; MetaNetX MNXR107414 Closed in the default model.

24. MAR08503, EC 1.2.1.4, 1.2.1.5
   H2O + lactaldehyde + NAD+ → 2 H+ + L-lactate + NADH  (cytosol)
   Genes: ALDH3B1 or ALDH3A2 or ALDH3A1 or ALDH3B2 or ALDH9A1 or ALDH7A1 or ALDH1A3
   MetaNetX MNXR101018 Closed in the default model.

25. MAR08514, EC 1.1.2.4
   2 ferricytochrome C [mitochondria] + L-lactate [cytosol] → 2 ferrocytochrome C [mitochondria] + 2 H+ [cytosol] + pyruvate [cytosol]
   Genes: LDHD or CYB5D1
   KEGG R00196 Closed in the default model.

26. MAR03854, EC 1.1.1.21
   H+ + methylglyoxal + NADH → lactaldehyde + NAD+  (cytosol)
   Genes: AKR1B1 or AKR1B10
   KEGG R02531; MetaNetX MNXR95715 Closed in the default model.

27. MAR08497, EC 1.1.1.21, 1.1.1.2
   H+ + methylglyoxal + NADPH → hydroxyacetone + NADP+  (cytosol)
   Genes: AKR7A2 or AKR1B1 or AKR1A1
   Rhea 27988, 27986; KEGG R02528; MetaNetX MNXR95788

28. MAR08500, EC 1.1.1.21, 1.1.1.2
   H+ + hydroxyacetone + NADPH → NADP+ + propane-1,2-diol  (cytosol)
   Genes: AKR7A2 or AKR1B1 or AKR1A1
   MetaNetX MNXR95789

29. MAR08501, EC 1.1.1.79, 1.1.1.81
   H+ + methylglyoxal + NADPH → D-lactaldehyde + NADP+  (cytosol)
   Genes: GRHPR
   MetaNetX MNXR101007

30. MAR08506, EC 1.2.1.3
   H2O + lactaldehyde + NAD+ → 2 H+ + L-lactate + NADH  (mitochondria)
   Genes: ALDH3A2 or ALDH2 or ALDH1B1 or ALDH9A1 or ALDH7A1
   MetaNetX MNXR101018 Closed in the default model.

31. MAR08511, EC 3.1.2.6
   (R)-S-lactoylglutathione + H2O → D-lactate + GSH + H+  (mitochondria)
   Genes: HAGH or HAGHL
   KEGG R01736; MetaNetX MNXR100353 Closed in the default model.

32. MAR08516
   DHAP → methylglyoxal + Pi  (cytosol)
   Genes: AUH
   Rhea 17938, 17937; KEGG R01016; MetaNetX MNXR101551

33. MAR08517, EC 4.2.3.3
   GAP → methylglyoxal + Pi  (cytosol)
   KEGG R01016; MetaNetX MNXR101551, MNXR101552 Closed in the default model.

Genes: ALDH3B1, ALDH3A1, ALDH3B2, ALDH1A3, GLO1, GLOD4, AKR1B1, AKR1B10, HAGH, HAGHL, LDHD, CYB5D1, ME2, ME3, RWDD2A, ME1, ACOT12, PCK1, PCK2, PC, PKM, PKLR, AKR7A2, AKR1A1, CYP2E1, GRHPR, ADHFE1, ADH6, ADH1A, ADH7, ADH1B, ADH5, ADH4, ADH1C, ALDH3A2, ALDH9A1, ALDH7A1, ALDH2, ALDH1B1, PTGR3, AUH, LDHB, LDHA, UEVLD, LDHC, LDHAL6A, LDHAL6B